Valine, leucine, and isoleucine metabolism in an organism or community that the file does not name
Subsystem of C_ramosum (behzadk/ParaGEM), a genome-scale metabolic model of an organism or community that the file does not name. It holds 15 reactions and 12 genes.
The model file names no subsystems; reactions are grouped by the subsystem or pathway that their identifiers have in BiGG, VMH, KEGG or MetaCyc, so a group may be only a fragment of its pathway.

reaction | equation | compartment | EC | gene rule | PMID
ACLS: Acetolactate synthase | H+ + 2 Pyruvate => (S)-2-Acetolactate + CO2 | cytosol | 2.2.1.6 | EDS17204_1 or (EDS17198_1 and EDS17204_1) | -
KARA1: Ketol-acid reductoisomerase (2,3-dihydroxy-3-methylbutanoate) | (R)-2,3-Dihydroxy-3-methylbutanoate + NADP+ <=> (S)-2-Acetolactate + H+ + NADPH | cytosol | 1.1.1.86 | EDS17199_1 | -
DHAD1: Dihydroxy-acid dehydratase (2,3-dihydroxy-3-methylbutanoate) | (R)-2,3-Dihydroxy-3-methylbutanoate => 3-Methyl-2-oxobutanoate + H2O | cytosol | 4.2.1.9 | EDS17203_1 or EDS17403_1 | -
IPPS: 2-isopropylmalate synthase | 3-Methyl-2-oxobutanoate + Acetyl-CoA + H2O => 3-Carboxy-3-hydroxy-4-methylpentanoate + CoA + H+ | cytosol | 2.3.3.13 | EDS17197_1 | -
IPPMIb: 2-isopropylmalate hydratase | 2-Isopropylmaleate + H2O <=> 3-Carboxy-3-hydroxy-4-methylpentanoate | cytosol | 4.2.1.33 | EDS17200_1 and EDS17201_1 | -
VALTA: Valine transaminase | 2-Oxoglutarate + L-Valine <=> 3-Methyl-2-oxobutanoate + L-Glutamate | cytosol | 2.6.1.6 | EDS18463_1 | -
ILETA: Isoleucine transaminase | 2-Oxoglutarate + L-Isoleucine <=> (S)-3-Methyl-2-oxopentanoate + L-Glutamate | cytosol | 2.6.1.42 | EDS18463_1 | -
LEUTA: Leucine transaminase | 2-Oxoglutarate + L-Leucine <=> 4-Methyl-2-oxopentanoate + L-Glutamate | cytosol | 2.6.1.67 | EDS18463_1 | -
IPMD: 3-isopropylmalate dehydrogenase | 3-Carboxy-2-hydroxy-4-methylpentanoate + NAD+ => 3-Carboxy-4-methyl-2-oxopentanoate + H+ + NADH | cytosol | 1.1.1.85 | EDS17202_1 | -
OMCDC: 2-Oxo-4-methyl-3-carboxypentanoate decarboxylation | 3-Carboxy-4-methyl-2-oxopentanoate + H+ => 4-Methyl-2-oxopentanoate + CO2 | cytosol | 1.1.1.85 | none (spontaneous) | -
IPPMIa: 3-isopropylmalate dehydratase | 3-Carboxy-2-hydroxy-4-methylpentanoate <=> 2-Isopropylmaleate + H2O | cytosol | 4.2.1.33 | EDS17200_1 and EDS17201_1 | -
THRD_L: L-threonine deaminase | L-Threonine => 2-Oxobutanoate + Ammonium | cytosol | 4.3.1.19 | EDS18632_1 or EDS19389_1 | -
ACHBS: 2-aceto-2-hydroxybutanoate synthase | 2-Oxobutanoate + H+ + Pyruvate => (S)-2-Aceto-2-hydroxybutanoate + CO2 | cytosol | 2.2.1.6 | EDS17198_1 and EDS17204_1 | -
KARA2: Ketol-acid reductoisomerase (2-Acetolactate) | (S)-2-Aceto-2-hydroxybutanoate + H+ + NADPH <=> (R)-2,3-Dihydroxy-3-methylpentanoate + NADP+ | cytosol | 1.1.1.86 | EDS17199_1 | -
DHAD2: Dihydroxy-acid dehydratase (2,3-dihydroxy-3-methylpentanoate) | (R)-2,3-Dihydroxy-3-methylpentanoate => (S)-3-Methyl-2-oxopentanoate + H2O | cytosol | 4.2.1.9 | EDS17203_1 or EDS17403_1 | -